One subsystem of TBE6-bin-01_model_KBase_model (celawson87/reverseEcology), a genome-scale metabolic model of an organism or community that the file does not name: 20 reactions and 22 genes.
The model file names no subsystems; reactions are grouped by the subsystem or pathway that their identifiers have in BiGG, VMH, KEGG or MetaCyc, so a group may be only a fragment of its pathway.

- NH3 + 2,5-Dioxopentanoate => H2O + H+ + 1-Pyrroline-4-hydroxy-2-carboxylate in the cytosol_0. 1-Pyrroline-4-hydroxy-2-carboxylate aminohydrolase (decyclizing) (EC 3.5.4.22), encoded by TBE6-bin-01.genome.CDS.1455.
- H2O + NADP + gamma-glutamyl-gamma-butyraldehyde => NADPH + 2 H+ + gamma-Glutamyl-GABA in the cytosol_0. gamma-glutamyl-gamma aminobutyric acid dehydrogenase (EC 1.2.1.-), encoded by TBE6-bin-01.genome.CDS.2374.
- 2-Oxoglutarate + N-Acetylornithine <=> L-Glutamate + 2-Acetamido-5-oxopentanoate in the cytosol_0. N2-Acetyl-L-ornithine:2-oxoglutarate aminotransferase (EC 2.6.1.11), encoded by TBE6-bin-01.genome.CDS.2592.
- ATP + L-Glutamate <=> ADP + L-Glutamyl 5-phosphate in the cytosol_0. ATP:L-glutamate 5-phosphotransferase (EC 2.7.2.11), encoded by TBE6-bin-01.genome.CDS.2409.
- NADPH + H+ + L-Glutamyl 5-phosphate => NADP + Phosphate + L-Glutamate5-semialdehyde in the cytosol_0. L glutamate 5 semialdehyde NADP 5 oxidoreductase phosphorylating (EC 1.2.1.41), encoded by TBE6-bin-01.genome.CDS.1779 or TBE6-bin-01.genome.CDS.1780.
- L-Glutamate5-semialdehyde => H2O + H+ + 1-Pyrroline-5-carboxylate in the cytosol_0. L-glutamate 5-semialdehyde dehydratase (spontaneous), encoded by unknown gene.
- NADP + L-Proline <=> NADPH + 2 H+ + 1-Pyrroline-5-carboxylate in the cytosol_0. L-Proline:NADP+ 5-oxidoreductase (EC 1.5.1.2), encoded by TBE6-bin-01.genome.CDS.2183.
- NAD + L-Proline <=> NADH + 2 H+ + 1-Pyrroline-5-carboxylate in the cytosol_0. L-Proline:NAD+ 5-oxidoreductase (EC 1.5.1.2), encoded by TBE6-bin-01.genome.CDS.2183.
- Acetyl-CoA + L-Glutamate => CoA + H+ + N-Acetyl-L-glutamate in the cytosol_0. Acetyl-CoA:L-glutamate N-acetyltransferase (EC 2.3.1.1), encoded by TBE6-bin-01.genome.CDS.2590 or TBE6-bin-01.genome.CDS.2174.
- L-Glutamate + N-Acetylornithine <=> Ornithine + N-Acetyl-L-glutamate in the cytosol_0. N2-Acetyl-L-ornithine:L-glutamate N-acetyltransferase (EC 2.3.1.35), encoded by TBE6-bin-01.genome.CDS.2590.
- Ornithine + H+ => CO2 + Putrescine in the cytosol_0. L ornithine carboxy lyase putrescine forming (EC 4.1.1.17), encoded by TBE6-bin-01.genome.CDS.2517.
- L-Arginine + GABA <=> Ornithine + 4-Guanidinobutanoate in the cytosol_0. L Arginine 4 aminobutanoate amidinotransferase (EC 2.1.4.1), encoded by TBE6-bin-01.genome.CDS.2098.
- Ornithine + Carbamoylphosphate => Phosphate + H+ + Citrulline in the cytosol_0. Carbamoyl-phosphate:L-ornithine carbamoyltransferase (EC 2.1.3.3), encoded by TBE6-bin-01.genome.CDS.1768.
- H2O + 4-Guanidinobutanoate <=> Urea + GABA in the cytosol_0. 4-Guanidinobutanoate amidinohydrolase (EC 3.5.3.7), encoded by TBE6-bin-01.genome.CDS.1867 or TBE6-bin-01.genome.CDS.518.
- ATP + N-Acetyl-L-glutamate <=> ADP + n-acetylglutamyl-phosphate in the cytosol_0. ATP:N-acetyl-L-glutamate 5-phosphotransferase (EC 2.7.2.8), encoded by ((TBE6-bin-01.genome.CDS.2591)) or ((TBE6-bin-01.genome.CDS.2591)).
- NADPH + H+ + n-acetylglutamyl-phosphate => NADP + Phosphate + 2-Acetamido-5-oxopentanoate in the cytosol_0. N acetyl L glutamate 5 semialdehyde NADP 5 oxidoreductase phosphrylating (EC 1.2.1.38), encoded by TBE6-bin-01.genome.CDS.2589.
- Carbamoylphosphate + N-Acetylornithine => Phosphate + H+ + N-Acetyl-L-citrulline in the cytosol_0. carbamoyl-phosphate:N2-acetyl-L-ornithine carbamoyltransferase (EC 2.1.3.9), encoded by TBE6-bin-01.genome.CDS.2097.
- H2O + NADP + 4-Aminobutanal => NADPH + 2 H+ + GABA in the cytosol_0. 4-Aminobutyraldehyde:NAD+ oxidoreductase (EC 1.2.1.3), encoded by TBE6-bin-01.genome.CDS.1952 or TBE6-bin-01.genome.CDS.1401 or TBE6-bin-01.genome.CDS.1953 or TBE6-bin-01.genome.CDS.1829.
- H2O + NAD + 4-Aminobutanal => NADH + 2 H+ + GABA in the cytosol_0. 4-aminobutanal:NAD+ 1-oxidoreductase (EC 1.2.1.-, 1.2.1.19, 1.2.1.3), encoded by ((TBE6-bin-01.genome.CDS.1953 or TBE6-bin-01.genome.CDS.1829 or TBE6-bin-01.genome.CDS.1952 or TBE6-bin-01.genome.CDS.1401)) or ((TBE6-bin-01.genome.CDS.1494)) or ((TBE6-bin-01.genome.CDS.2374)).
- H2O + NAD + gamma-glutamyl-gamma-butyraldehyde => NADH + 2 H+ + gamma-Glutamyl-GABA in the cytosol_0. rxn05126 (EC 1.2.1.-), encoded by TBE6-bin-01.genome.CDS.2374.

Genes: TBE6-bin-01.genome.CDS.2409, TBE6-bin-01.genome.CDS.2590, TBE6-bin-01.genome.CDS.2174, TBE6-bin-01.genome.CDS.2517, TBE6-bin-01.genome.CDS.1455, TBE6-bin-01.genome.CDS.2374, TBE6-bin-01.genome.CDS.2592, TBE6-bin-01.genome.CDS.1867, TBE6-bin-01.genome.CDS.518, TBE6-bin-01.genome.CDS.2591, TBE6-bin-01.genome.CDS.2183, TBE6-bin-01.genome.CDS.2097, TBE6-bin-01.genome.CDS.2098, TBE6-bin-01.genome.CDS.1952, TBE6-bin-01.genome.CDS.1401, TBE6-bin-01.genome.CDS.1953, TBE6-bin-01.genome.CDS.1829, TBE6-bin-01.genome.CDS.1494, TBE6-bin-01.genome.CDS.1779, TBE6-bin-01.genome.CDS.1780, TBE6-bin-01.genome.CDS.2589, TBE6-bin-01.genome.CDS.1768

Subsystem: Arginine and proline metabolism